Riboflavin metabolism - Salinarchaeum sp. IM2453
KEGG pathway saim00740
Organism: Salinarchaeum sp. IM2453 (Prokaryotes > Archaea > Methanobacteriota > Salinarchaeum)
Projected from a reference pathway through KEGG orthologs, so not all of it need apply to this organism.
Class: Metabolism > Metabolism of cofactors and vitamins

## Riboflavin biosynthesis, fungi, GTP => riboflavin/FMN/FAD (module M00911, partly present)
1) GTP => 2,5-Diamino-6-(5-phospho-D-ribosylamino)pyrimidin-4(3H)-one. Reaction R00425. No gene is listed for this step.
2) 2,5-Diamino-6-(5-phospho-D-ribosylamino)pyrimidin-4(3H)-one => 2,5-Diamino-6-(5-phospho-D-ribitylamino)pyrimidin-4(3H)-one. 2,5-Diamino-6-(5-phospho-D-ribosylamino)pyrimidin-4(3H)-one + NADH + H+ <=> 2,5-Diamino-6-(5-phospho-D-ribitylamino)pyrimidin-4(3H)-one + NAD+ (R09375, EC 1.1.1.302). Catalysed by 2,5-diamino-6-(ribosylamino)-4(3H)-pyrimidinone 5'-phosphate reductase: K0C01_03305. Alternatively: 2,5-Diamino-6-(5-phospho-D-ribosylamino)pyrimidin-4(3H)-one + NADPH + H+ <=> 2,5-Diamino-6-(5-phospho-D-ribitylamino)pyrimidin-4(3H)-one + NADP+ (R09376, EC 1.1.1.302). Catalysed by 2,5-diamino-6-(ribosylamino)-4(3H)-pyrimidinone 5'-phosphate reductase: K0C01_03305.
3) 2,5-Diamino-6-(5-phospho-D-ribitylamino)pyrimidin-4(3H)-one => 5-Amino-6-(5'-phospho-D-ribitylamino)uracil. Reaction R09377. No gene is listed for this step.
4) 5-Amino-6-(5'-phospho-D-ribitylamino)uracil => 5-Amino-6-(1-D-ribitylamino)uracil. Reaction R07280. No gene is listed for this step.
5) New starting compound: D-Ribulose 5-phosphate => L-3,4-Dihydroxybutan-2-one 4-phosphate. D-Ribulose 5-phosphate <=> L-3,4-Dihydroxybutan-2-one 4-phosphate + Formate (R07281, EC 4.1.99.12). Catalysed by 3,4-dihydroxy 2-butanone 4-phosphate synthase: ribB (K0C01_04790).
6) 5-Amino-6-(1-D-ribitylamino)uracil + L-3,4-Dihydroxybutan-2-one 4-phosphate => 6,7-Dimethyl-8-(D-ribityl)lumazine. 5-Amino-6-(1-D-ribitylamino)uracil + L-3,4-Dihydroxybutan-2-one 4-phosphate <=> 6,7-Dimethyl-8-(D-ribityl)lumazine + 2 H2O + Orthophosphate (R04457, EC 2.5.1.78). Catalysed by 6,7-dimethyl-8-ribityllumazine synthase: ribH (K0C01_01345).
7) 6,7-Dimethyl-8-(D-ribityl)lumazine => Riboflavin. 2 6,7-Dimethyl-8-(D-ribityl)lumazine <=> Riboflavin + 5-Amino-6-(1-D-ribitylamino)uracil (R00066, EC 2.5.1.9). Catalysed by riboflavin synthase: K0C01_01190.
8) Riboflavin => FMN. Reaction R00549. No gene is listed for this step.
9) FMN => FAD. ATP + FMN <=> Diphosphate + FAD (R00161, EC 2.7.7.2). Catalysed by FAD synthetase: K0C01_01335.

## Further reactions
GTP => 2-Amino-5-formylamino-6-(5-phospho-D-ribosylamino)pyrimidin-4(3H)-one. GTP + 3 H2O <=> 2-Amino-5-formylamino-6-(5-phospho-D-ribosylamino)pyrimidin-4(3H)-one + 2 Orthophosphate (R07306, EC 3.5.4.29). Catalysed by GTP cyclohydrolase IIa: K0C01_07415, K0C01_11305.
Riboflavin => FMN. CTP + Riboflavin <=> CDP + FMN (R08574, EC 2.7.1.161). Catalysed by riboflavin kinase, archaea type: K0C01_04785.
Dimethylallyl diphosphate => Dimethylallyl phosphate. Dimethylallyl diphosphate + H2O <=> Dimethylallyl phosphate + Orthophosphate (R12896, EC 3.6.1.-). Catalysed by ADP-ribose diphosphatase: K0C01_00690, K0C01_07495.
Prenol => Dimethylallyl phosphate. Prenol + ATP <=> Dimethylallyl phosphate + ADP (R12897, EC 2.7.1.-). Catalysed by hydroxyethylthiazole kinase: thiM (K0C01_08985).
